# Cardiolipin Biosynthesis CL(16:0/20:5(5Z,8Z,11Z,14Z,17Z)/18:1(9Z)/20:3(11Z,14Z,17Z)) (SMP0281944)

Organism: Mus musculus
Category: Metabolite Pathway / Metabolic

## Summary
Cardiolipin (CL) is an important component of the inner mitochondrial membrane where it constitutes about 20% of the total lipid composition. It is essential for the optimal function of numerous enzymes that are involved in mitochondrial energy metabolism (Wikipedia). Cardiolipin biosynthesis occurs mainly in the mitochondria, but there also exists an alternative synthesis route for CDP-diacylglycerol that takes place in the endoplasmic reticulum. This second route may supplement this pathway. All membrane-localized enzymes are coloured dark green in the image. First, dihydroxyacetone phosphate (or glycerone phosphate) from glycolysis is used by the cytosolic enzyme glycerol-3-phosphate dehydrogenase [NAD(+)] to synthesize sn-glycerol 3-phosphate. Second, the mitochondrial outer membrane enzyme glycerol-3-phosphate acyltransferase esterifies an acyl-group to the sn-1 position of sn-glycerol 3-phosphate to form 1-acyl-sn-glycerol 3-phosphate (lysophosphatidic acid or LPA). Third, the enzyme 1-acyl-sn-glycerol-3-phosphate acyltransferase converts LPA into phosphatidic acid (PA or 1,2-diacyl-sn-glycerol 3-phosphate) by esterifying an acyl-group to the sn-2 position of the glycerol backbone. PA is then transferred to the inner mitochondrial membrane to continue cardiolipin synthesis. Fourth, magnesium-dependent phosphatidate cytidylyltransferase catalyzes the conversion of PA into CDP-diacylglycerol. Fifth, CDP-diacylglycerol--glycerol-3-phosphate 3-phosphatidyltransferase synthesizes phosphatidylglycerophosphate (PGP). Sixth, phosphatidylglycerophosphatase and protein-tyrosine phosphatase dephosphorylates PGP to form phosphatidylglycerol (PG). Last, cardiolipin synthase catalyzes the synthesis of cardiolipin by transferring a phosphatidyl group from a second CDP-diacylglycerol to PG. It requires a divalent metal cation cofactor.

## Reactions among these elements
1. Dihydroxyacetone phosphate + NADH => Glycerol 3-phosphate + NAD; catalysed by Glycerol-3-phosphate dehydrogenase [NAD(+)], cytoplasmic (Gpd1)
2. CDP-DG(16:0/20:5(5Z,8Z,11Z,14Z,17Z)) + Glycerol 3-phosphate => PGP(16:0/20:5(5Z,8Z,11Z,14Z,17Z)) + Cytidine monophosphate; catalysed by CDP-diacylglycerol--glycerol-3-phosphate 3-phosphatidyltransferase, mitochondrial
3. LysoPA(16:0/0:0) + Eicosapentaenoyl-CoA => Coenzyme A + PA(16:0/20:5(5Z,8Z,11Z,14Z,17Z)); catalysed by 1-Acyl-sn-glycerol-3-phosphate acyltransferase epsilon

## Proteins
Glycerol-3-phosphate dehydrogenase [NAD(+)], cytoplasmic (Gpd1, P13707); Glycerol-3-phosphate dehydrogenase [NAD(+)], cytoplasmic (Gpd1, Q5DTS5); 1-Acyl-sn-glycerol-3-phosphate acyltransferase epsilon (Agpat5, Q9D1E8); 1-acyl-sn-glycerol-3-phosphate acyltransferase epsilon (Agpat5, Q8CGN6); Phosphatidate cytidylyltransferase 2 (Cds2, Q99L43); Phosphatidate cytidylyltransferase 2 (Cds2, Q6NSU1); CDP-diacylglycerol--glycerol-3-phosphate 3-phosphatidyltransferase, mitochondrial (Pgs1, Q8BHF7); CDP-diacylglycerol--glycerol-3-phosphate 3-phosphatidyltransferase, mitochondrial (Pgs1, Q8R4R7); Phosphatidylglycerophosphatase and protein-tyrosine phosphatase 1 (Ptpmt1, Q66GT5); Phosphatidylglycerophosphatase and protein-tyrosine phosphatase 1 (Ptpmt1, Q9D622); Glycerol-3-phosphate acyltransferase; Cardiolipin synthase

## Genes in the diagram
Gpam, Crls1

## Metabolites
CDP-DG(16:0/20:5(5Z,8Z,11Z,14Z,17Z)); Coenzyme A; Cytidine monophosphate; Cytidine triphosphate; Dihydroxyacetone phosphate; Eicosapentaenoyl-CoA; Glycerol 3-phosphate; Hydrogen Ion; LysoPA(16:0/0:0); NAD; NADH; PA(16:0/20:5(5Z,8Z,11Z,14Z,17Z)); PG(16:0/16:0); PGP(16:0/20:5(5Z,8Z,11Z,14Z,17Z)); Phosphate; Pyrophosphate; Water

## References
PMID 3027100, PMID 3755721, PMID 3015943, PMID 1721057, PMID 16682971, PMID 16141072